# Metabolic pathways - Chelativorans sp. AA-79 (part 6 of 9)
KEGG pathway chea01100
Organism: Chelativorans sp. AA-79 (Prokaryotes > Bacteria > Alphaproteobacteria > Chelativorans)
The steps and any description are KEGG's general ones. This genome's genes are matched to them by orthology.

## Further reactions
- Indoleglycerol phosphate <=> Indole. Indoleglycerol phosphate <=> Indole + D-Glyceraldehyde 3-phosphate (R02340, EC 4.2.1.20). Catalysed by tryptophan synthase alpha chain: trpA; tryptophan synthase beta chain: trpB.
- 7-Cyano-7-carbaguanine <=> 7-Aminomethyl-7-carbaguanine. 7-Aminomethyl-7-carbaguanine + 2 NADP+ <=> 7-Cyano-7-carbaguanine + 2 NADPH + 2 H+ (R07605, EC 1.7.1.13). Catalysed by 7-cyano-7-deazaguanine reductase: queF (PVE73_20425).
- Acetate <=> Acetyl phosphate. ATP + Acetate <=> ADP + Acetyl phosphate (R00315, EC 2.7.2.1). Catalysed by acetate kinase: PVE73_07830.
- Acetate <=> Acetyl-CoA. ATP + Acetate + CoA <=> AMP + Diphosphate + Acetyl-CoA (R00235, EC 6.2.1.1). Catalysed by acetyl-CoA synthetase: acs (PVE73_02400).
- L-Gulonate <=> L-Gulono-1,4-lactone. L-Gulono-1,4-lactone + H2O <=> L-Gulonate (R02933, EC 3.1.1.17). Catalysed by gluconolactonase: PVE73_22195.
- 2-Amino-3-carboxymuconate semialdehyde <=> 2-Aminomuconate semialdehyde. 2-Amino-3-carboxymuconate semialdehyde <=> 2-Aminomuconate semialdehyde + CO2 (R04323, EC 4.1.1.45). Catalysed by aminocarboxymuconate-semialdehyde decarboxylase: PVE73_07570.
- 5,10-Methylenetetrahydrofolate <=> 5-Methyltetrahydrofolate. 5-Methyltetrahydrofolate + NAD+ <=> 5,10-Methylenetetrahydrofolate + NADH + H+ (R07168, EC 1.5.1.54). Catalysed by methylenetetrahydrofolate reductase (NADH): PVE73_05420, metF (PVE73_10520).
- Thiamine <=> Thiamin diphosphate. ATP + Thiamine <=> AMP + Thiamin diphosphate (R00619, EC 2.7.6.2). Catalysed by thiamine pyrophosphokinase: PVE73_02765.
- L-Tryptophan <=> Tryptamine. L-Tryptophan <=> Tryptamine + CO2 (R00685, EC 4.1.1.105, 4.1.1.28). Catalysed by aromatic-L-amino-acid/L-tryptophan decarboxylase: PVE73_18595.
- 2-trans,6-trans-Farnesal <=> Farnesoic acid. 2-trans,6-trans-Farnesal + NAD+ + H2O <=> Farnesoic acid + NADH + H+ (R08146, EC 1.2.1.3). Catalysed by aldehyde dehydrogenase (NAD+): PVE73_22225, PVE73_22615, PVE73_23460.
- Nicotinate <=> 6-Hydroxynicotinate. Nicotinate + H2O + 2 Ferricytochrome <=> 6-Hydroxynicotinate + 2 Ferrocytochrome + 2 H+ (R09473, EC 1.17.2.1). Catalysed by nicotinate dehydrogenase subunit A: PVE73_01625; nicotinate dehydrogenase subunit B: PVE73_01620.
- L-Threonine <=> 2-Oxobutanoate. L-Threonine <=> 2-Oxobutanoate + Ammonia (R00996, EC 4.3.1.19). Catalysed by threonine dehydratase: eutB, PVE73_08130, ilvA, PVE73_22245.
- S-Adenosyl-L-homocysteine <=> S-Ribosyl-L-homocysteine. S-Adenosyl-L-homocysteine + H2O <=> S-Ribosyl-L-homocysteine + Adenine (R00194, EC 3.2.2.9). Catalysed by adenosylhomocysteine nucleosidase: PVE73_24275.
- N-Acetyl-D-mannosamine <=> N-Acetyl-D-mannosamine 6-phosphate. ATP + N-Acetyl-D-mannosamine <=> ADP + N-Acetyl-D-mannosamine 6-phosphate (R02705, EC 2.7.1.60). Catalysed by N-acylmannosamine kinase: PVE73_14165.
- L-Tyrosine <=> Tyramine. L-Tyrosine <=> Tyramine + CO2 (R00736, EC 4.1.1.28). Catalysed by aromatic-L-amino-acid/L-tryptophan decarboxylase: PVE73_18595.
- Ammonia <=> L-Glutamine. ATP + L-Glutamate + Ammonia <=> ADP + Orthophosphate + L-Glutamine (R00253, EC 6.3.1.2). Catalysed by glutamine synthetase: glnA (PVE73_12010), PVE73_22595.
- Phosphoenolpyruvate <=> (2R)-O-Phospho-3-sulfolactate. (2R)-O-Phospho-3-sulfolactate <=> Sulfite + Phosphoenolpyruvate (R07476, EC 4.4.1.19). Catalysed by phosphosulfolactate synthase: PVE73_27420.
- (2R)-3-Sulfolactate <=> 3-Sulfopyruvate. (2R)-3-Sulfolactate + NAD+ <=> 3-Sulfopyruvate + NADH + H+ (R07136, EC 1.1.1.37). Catalysed by malate dehydrogenase: mdh.
- 3-Oxopropanoate <=> Acetyl-CoA. 3-Oxopropanoate + CoA + NAD+ <=> Acetyl-CoA + CO2 + NADH + H+ (R00705, EC 1.2.1.18, 1.2.1.27). Catalysed by malonate-semialdehyde dehydrogenase (acetylating) / methylmalonate-semialdehyde dehydrogenase: PVE73_01830.
- 3-Oxopropanoate <=> Acetyl-CoA. 3-Oxopropanoate + CoA + NADP+ <=> Acetyl-CoA + CO2 + NADPH + H+ (R00706, EC 1.2.1.18). Catalysed by malonate-semialdehyde dehydrogenase (acetylating) / methylmalonate-semialdehyde dehydrogenase: PVE73_01830.
- 2-Hydroxy-5-carboxymethylmuconate semialdehyde <=> 5-Carboxymethyl-2-hydroxymuconate. 2-Hydroxy-5-carboxymethylmuconate semialdehyde + NAD+ + H2O <=> 5-Carboxymethyl-2-hydroxymuconate + NADH + H+ (R04418, EC 1.2.1.60). Catalysed by 5-carboxymethyl-2-hydroxymuconic-semialdehyde dehydrogenase: hpaE (PVE73_26235).
- 5-Carboxymethyl-2-hydroxymuconate <=> 5-Carboxy-2-oxohept-3-enedioate (R04379, EC 5.3.3.10). Catalysed by 5-carboxymethyl-2-hydroxymuconate isomerase: PVE73_26240.
- 2-Hydroxycyclohexane-1-carbonyl-CoA <=> 2-Oxocyclohexane-1-carbonyl-CoA. 2-Hydroxycyclohexane-1-carbonyl-CoA + NAD+ <=> 2-Oxocyclohexane-1-carbonyl-CoA + NADH + H+ (R05582, EC 1.1.1.-). Catalysed by 2-hydroxycyclohexanecarboxyl-CoA dehydrogenase: PVE73_27540.
- Trimethylamine <=> 2-(Methylthio)ethanesulfonate. Trimethylamine + Coenzyme M <=> 2-(Methylthio)ethanesulfonate + Dimethylamine (R09124, EC 2.1.1.250). Catalysed by trimethylamine---corrinoid protein Co-methyltransferase: PVE73_11125.
- D-Galacturonate <=> D-Tagaturonate (R01983, EC 5.3.1.12). Catalysed by glucuronate isomerase: uxaC.
- 3-Aminopropanal <=> beta-Alanine. 3-Aminopropanal + NAD+ + H2O <=> beta-Alanine + NADH + H+ (R00904, EC 1.2.1.3). Catalysed by aldehyde dehydrogenase (NAD+): PVE73_22225, PVE73_22615, PVE73_23460.
- CDP-4-dehydro-6-deoxy-D-glucose <=> CDP-4-dehydro-3,6-dideoxy-D-glucose. CDP-4-dehydro-3,6-dideoxy-D-glucose + NAD+ + H2O <=> CDP-4-dehydro-6-deoxy-D-glucose + NADH + H+ (R03391, EC 1.17.1.1). Catalysed by CDP-4-dehydro-6-deoxyglucose reductase, E3: PVE73_24915.
- CDP-4-dehydro-6-deoxy-D-glucose <=> CDP-4-dehydro-3,6-dideoxy-D-glucose. CDP-4-dehydro-3,6-dideoxy-D-glucose + NADP+ + H2O <=> CDP-4-dehydro-6-deoxy-D-glucose + NADPH + H+ (R03392, EC 1.17.1.1). Catalysed by CDP-4-dehydro-6-deoxyglucose reductase, E3: PVE73_24915.
- CDP-3,6-dideoxy-D-glucose <=> CDP-3,6-dideoxy-D-mannose (R04266, EC 5.1.3.10). Catalysed by CDP-paratose 2-epimerase: PVE73_04475.
- UDP-N-acetyl-alpha-D-glucosamine <=> UDP-N-acetyl-2-amino-2-deoxy-D-glucuronate. UDP-N-acetyl-alpha-D-glucosamine + 2 NAD+ + H2O <=> UDP-N-acetyl-2-amino-2-deoxy-D-glucuronate + 2 NADH + 2 H+ (R00421, EC 1.1.1.136). Catalysed by UDP-N-acetyl-D-glucosamine dehydrogenase: PVE73_23925.
- 1D-myo-Inositol 3-phosphate <=> myo-Inositol. 1D-myo-Inositol 3-phosphate + H2O <=> myo-Inositol + Orthophosphate (R01187, EC 3.1.3.25). Catalysed by myo-inositol-1(or 4)-monophosphatase: PVE73_03180, PVE73_19270, PVE73_20465.
- Agmatine <=> Putrescine. Agmatine + H2O <=> Putrescine + Urea (R01157, EC 3.5.3.11). Catalysed by agmatinase: speB (PVE73_12100).
- N4-Acetylaminobutanal <=> 4-Acetamidobutanoate. N4-Acetylaminobutanal + NAD+ + H2O <=> 4-Acetamidobutanoate + NADH + H+ (R05050, EC 1.2.1.3). Catalysed by aldehyde dehydrogenase (NAD+): PVE73_22225, PVE73_22615, PVE73_23460.
- gamma-L-Glutamylputrescine <=> gamma-Glutamyl-gamma-aminobutyraldehyde. gamma-L-Glutamylputrescine + H2O + Oxygen <=> gamma-Glutamyl-gamma-aminobutyraldehyde + Ammonia + Hydrogen peroxide (R07415, EC 1.4.3.-). Catalysed by gamma-glutamylputrescine oxidase: PVE73_22600.
- 5-Hydroxy-L-tryptophan <=> Serotonin. 5-Hydroxy-L-tryptophan <=> Serotonin + CO2 (R02701, EC 4.1.1.28). Catalysed by aromatic-L-amino-acid/L-tryptophan decarboxylase: PVE73_18595.
- 3,4-Dihydroxy-L-phenylalanine <=> Dopamine. 3,4-Dihydroxy-L-phenylalanine <=> Dopamine + CO2 (R02080, EC 4.1.1.28). Catalysed by aromatic-L-amino-acid/L-tryptophan decarboxylase: PVE73_18595.
- 6-Phospho-D-gluconate <=> 2-Dehydro-3-deoxy-6-phospho-D-gluconate. 6-Phospho-D-gluconate <=> 2-Dehydro-3-deoxy-6-phospho-D-gluconate + H2O (R02036, EC 4.2.1.12). Catalysed by phosphogluconate dehydratase: edd (PVE73_22630).
- 2-Oxo-2,3-dihydrofuran-5-acetate <=> 3-Oxoadipate. 2-Oxo-2,3-dihydrofuran-5-acetate + H2O <=> 3-Oxoadipate (R02991, EC 3.1.1.24). Catalysed by 3-oxoadipate enol-lactonase: PVE73_18175, pcaD (PVE73_20400), pcaD (PVE73_22040).
- 1-Acyl-sn-glycerol 3-phosphate <=> Phosphatidate. Phosphatidate + CoA <=> 1-Acyl-sn-glycerol 3-phosphate + Acyl-CoA (R02241, EC 2.3.1.51). Catalysed by 1-acyl-sn-glycerol-3-phosphate acyltransferase: PVE73_03580.
- (S)-1-Pyrroline-5-carboxylate <=> L-Proline. L-Proline + NAD+ <=> (S)-1-Pyrroline-5-carboxylate + NADH + H+ (R01248, EC 1.5.1.2). Catalysed by pyrroline-5-carboxylate reductase: proC.
- Prephenate <=> 3-(4-Hydroxyphenyl)pyruvate. Prephenate + NAD+ <=> 3-(4-Hydroxyphenyl)pyruvate + CO2 + NADH + H+ (R01728, EC 1.3.1.12). Catalysed by cyclohexadieny/prephenate dehydrogenase: PVE73_03595.
- L-Arogenate <=> L-Tyrosine. L-Arogenate + NAD+ <=> L-Tyrosine + CO2 + NADH + H+ (R00732, EC 1.3.1.43). Catalysed by cyclohexadieny/prephenate dehydrogenase: PVE73_03595.
- L-Arogenate <=> L-Phenylalanine. L-Arogenate <=> L-Phenylalanine + H2O + CO2 (R00691, EC 4.2.1.51). Catalysed by prephenate dehydratase: PVE73_25785.
- UDP-glucuronate <=> UDP-D-xylose. UDP-glucuronate <=> UDP-D-xylose + CO2 (R01384, EC 4.1.1.35). Catalysed by UDP-glucuronate decarboxylase: PVE73_04500.
- UDP-glucose <=> UDP-6-sulfoquinovose. UDP-glucose + Sulfite <=> UDP-6-sulfoquinovose + H2O (R05775, EC 3.13.1.1). Catalysed by UDP-sulfoquinovose synthase: PVE73_09705.
- UDP-2-acetamido-4-amino-2,4,6-trideoxy-alpha-D-glucose <=> UDP-N,N'-diacetylbacillosamine. UDP-2-acetamido-4-amino-2,4,6-trideoxy-alpha-D-glucose + Acetyl-CoA <=> UDP-N,N'-diacetylbacillosamine + CoA (R10099, EC 2.3.1.203). Catalysed by UDP-N-acetylbacillosamine N-acetyltransferase: PVE73_20020.
- L-Ornithine <=> Putrescine. L-Ornithine <=> Putrescine + CO2 (R00670, EC 4.1.1.17). Catalysed by ornithine decarboxylase: odc2 (PVE73_05340), PVE73_10530.
- Nitrate <=> Nitrite. Nitrate + Hydroquinone <=> Nitrite + Quinone + H2O (R09497, EC 1.7.5.1). Catalysed by nitrate reductase / nitrite oxidoreductase, alpha subunit: PVE73_21315, PVE73_21475; nitrate reductase / nitrite oxidoreductase, beta subunit: narH; nitrate reductase gamma subunit: narI.
- GDP-4-dehydro-6-deoxy-D-mannose <=> GDP-L-fucose. GDP-L-fucose + NADP+ <=> GDP-4-dehydro-6-deoxy-D-mannose + NADPH + H+ (R05692, EC 1.1.1.271). Catalysed by GDP-L-fucose synthase: PVE73_22875.
- Hexadecanoic acid <=> Palmitoyl-CoA. ATP + Hexadecanoic acid + CoA <=> AMP + Palmitoyl-CoA + Diphosphate (R01280, EC 6.2.1.3). Catalysed by long-chain-fatty-acid---CoA ligase: PVE73_00055, PVE73_01355, PVE73_01575, PVE73_06595.
- Ubiquinone + NADH + H+ => Ubiquinol + NAD+. Ubiquinone + NADH + H+ + 4 H+ <=> Ubiquinol + NAD+ + 4 H+ (R11945, EC 7.1.1.2). Catalysed by NADH-quinone oxidoreductase subunit A: PVE73_15740; NADH-quinone oxidoreductase subunit B: PVE73_15735; NADH-quinone oxidoreductase subunit C: PVE73_15730; NADH-quinone oxidoreductase subunit D: PVE73_15720; NADH-quinone oxidoreductase subunit E: PVE73_15715; NADH-quinone oxidoreductase subunit F: nuoF (PVE73_15710); NADH-quinone oxidoreductase subunit G: nuoG (PVE73_15700); NADH-quinone oxidoreductase subunit H: nuoH (PVE73_15695); NADH-quinone oxidoreductase subunit I: nuoI (PVE73_15690); NADH-quinone oxidoreductase subunit J: PVE73_15685; NADH-quinone oxidoreductase subunit K: nuoK (PVE73_15680); NADH-quinone oxidoreductase subunit L: nuoL (PVE73_15675); NADH-quinone oxidoreductase subunit M: PVE73_15670; NADH-quinone oxidoreductase subunit N: nuoN (PVE73_15665).
- D-Ribose 5-phosphate <=> 5-Phospho-alpha-D-ribose 1-diphosphate. ATP + D-Ribose 5-phosphate <=> AMP + 5-Phospho-alpha-D-ribose 1-diphosphate (R01049, EC 2.7.6.1). Catalysed by ribose-phosphate pyrophosphokinase: PVE73_07235, PVE73_17565.
- Thiosulfate <=> Sulfate. Thiosulfate + 5 H2O + 8 Ferricytochrome c <=> 2 Sulfate + 8 Ferrocytochrome c + 10 H+ (R10151). Catalysed by sulfane dehydrogenase subunit SoxC: PVE73_26375; S-disulfanyl-L-cysteine oxidoreductase SoxD: PVE73_26380.
- 2-Oxoadipate <=> Glutaryl-CoA. 2-Oxoadipate + CoA + NAD+ <=> Glutaryl-CoA + CO2 + NADH + H+ (R01933, EC 1.2.1.-). Catalysed by dihydrolipoyl dehydrogenase: lpdA; 2-oxoglutarate dehydrogenase E2 component (dihydrolipoamide succinyltransferase): odhB.
- 6-Deoxy-6-sulfo-D-fructose <=> 6-Deoxy-6-sulfo-D-fructose 1-phosphate. ATP + 6-Deoxy-6-sulfo-D-fructose <=> ADP + 6-Deoxy-6-sulfo-D-fructose 1-phosphate (R10970, EC 2.7.1.184). Catalysed by sulfofructose kinase: PVE73_02375.
- Malonyl-[acyl-carrier protein] + Hexadecanoyl-[acp] <=> 3-Oxostearoyl-[acp]. Hexadecanoyl-[acp] + Malonyl-[acyl-carrier protein] <=> 3-Oxostearoyl-[acp] + Acyl-carrier protein + CO2 (R07762, EC 2.3.1.179, 2.3.1.41). Catalysed by 3-oxoacyl-[acyl-carrier-protein] synthase I: fabB; 3-oxoacyl-[acyl-carrier-protein] synthase II: PVE73_11200, PVE73_11205, fabF.
- 3-Oxostearoyl-[acp] <=> (3R)-3-Hydroxyoctadecanoyl-[acyl-carrier protein]. 3-Oxostearoyl-[acp] + NADPH + H+ <=> (3R)-3-Hydroxyoctadecanoyl-[acyl-carrier protein] + NADP+ (R07763, EC 1.1.1.100). Catalysed by 3-oxoacyl-[acyl-carrier protein] reductase: PVE73_01845, PVE73_03355, PVE73_06110, PVE73_08285, PVE73_08475, PVE73_11970, PVE73_13795, PVE73_13800, fabG, PVE73_22610, PVE73_22985, PVE73_23525, PVE73_24415, PVE73_27410.
- (3R)-3-Hydroxyoctadecanoyl-[acyl-carrier protein] <=> (2E)-Octadecenoyl-[acp]. (3R)-3-Hydroxyoctadecanoyl-[acyl-carrier protein] <=> (2E)-Octadecenoyl-[acp] + H2O (R07764, EC 2.3.1.-, 4.2.1.-). Catalysed by 3-hydroxyacyl-[acyl-carrier-protein] dehydratase: fabZ.
- (2E)-Octadecenoyl-[acp] <=> Octadecanoyl-[acyl-carrier protein]. (2E)-Octadecenoyl-[acp] + NADH + H+ <=> Octadecanoyl-[acyl-carrier protein] + NAD+ (R07765, EC 1.3.1.9). Catalysed by enoyl-[acyl-carrier protein] reductase I: fabI.
- Retinol <=> Retinal. Retinol + NAD+ <=> Retinal + NADH + H+ (R02124, EC 1.1.1.1). Catalysed by alcohol dehydrogenase: PVE73_11195; S-(hydroxymethyl)glutathione dehydrogenase / alcohol dehydrogenase: PVE73_05620.
- CoA <=> Acyl-carrier protein. CoA + Apo-[acyl-carrier protein] <=> Adenosine 3',5'-bisphosphate + Acyl-carrier protein (R01625, EC 2.7.8.7, 2.7.8.-). Catalysed by holo-[acyl-carrier protein] synthase: acpS (PVE73_16350); 4'-phosphopantetheinyl transferase: PVE73_05875.
- Pantetheine 4'-phosphate <=> Dephospho-CoA. Dephospho-CoA + H2O <=> Pantetheine 4'-phosphate + AMP (R03036, EC 3.6.1.9). Catalysed by nucleoside triphosphate diphosphatase: mazG (PVE73_13605).
- Acetyl-CoA <=> Malonyl-CoA. Malonyl-CoA <=> Acetyl-CoA + CO2 (R00233, EC 4.1.1.9). Catalysed by malonyl-CoA decarboxylase: PVE73_09655.
- Acetoacetyl-CoA <=> Acetoacetate. ATP + Acetoacetate + CoA <=> AMP + Diphosphate + Acetoacetyl-CoA (R01357, EC 6.2.1.16). Catalysed by acetoacetyl-CoA synthetase: PVE73_22555.
- Acetoacetyl-CoA <=> (S)-3-Hydroxybutanoyl-CoA. (S)-3-Hydroxybutanoyl-CoA + NADP+ <=> Acetoacetyl-CoA + NADPH + H+ (R01976, EC 1.1.1.157). Catalysed by 3-hydroxybutyryl-CoA dehydrogenase: PVE73_03810, PVE73_27615.
- (S)-3-Hydroxybutanoyl-CoA <=> (R)-3-Hydroxybutanoyl-CoA (R03276, EC 5.1.2.3). Catalysed by 3-hydroxyacyl-CoA dehydrogenase / enoyl-CoA hydratase / 3-hydroxybutyryl-CoA epimerase: PVE73_10995, PVE73_24100.
- (R)-3-Hydroxybutanoyl-CoA <=> Poly-beta-hydroxybutyrate. n (R)-3-Hydroxybutanoyl-CoA <=> Poly-beta-hydroxybutyrate + n CoA (R04254, EC 2.3.1.304). Catalysed by poly[(R)-3-hydroxyalkanoate] polymerase subunit PhaC: phaC (PVE73_15900).
- Poly-beta-hydroxybutyrate <=> (R)-3-((R)-3-Hydroxybutanoyloxy)butanoate. Poly-beta-hydroxybutyrate + H2O <=> Poly[(R)-3-hydroxybutanoate]x + (R)-3-((R)-3-Hydroxybutanoyloxy)butanoate (R05118, EC 3.1.1.75). Catalysed by poly(3-hydroxybutyrate) depolymerase: PVE73_18900.
- 3-Oxopropanoate <=> beta-Alanine. L-Alanine + 3-Oxopropanoate <=> Pyruvate + beta-Alanine (R00907, EC 2.6.1.18). Catalysed by beta-alanine--pyruvate transaminase: PVE73_10445.
- Methylmalonate <=> (R)-Methylmalonyl-CoA. Methylmalonate + CoA + ATP <=> (R)-Methylmalonyl-CoA + AMP + Diphosphate (R03383, EC 6.2.1.-). Catalysed by malonyl-CoA/methylmalonyl-CoA synthetase: PVE73_09660.
- 2-Chloro-3-oxoadipate <=> 2,5-Dichloro-4-oxohex-2-enedioate. 2,5-Dichloro-4-oxohex-2-enedioate + 2 NADH + 2 H+ <=> 2-Chloro-3-oxoadipate + Hydrochloric acid + 2 NAD+ (R06848, EC 1.3.1.32). Catalysed by maleylacetate reductase: PVE73_09125.
- 2,5-Dichloro-4-oxohex-2-enedioate <=> 2,5-Dichloro-carboxymethylenebut-2-en-4-olide. 2,5-Dichloro-carboxymethylenebut-2-en-4-olide + H2O <=> 2,5-Dichloro-4-oxohex-2-enedioate (R06835, EC 3.1.1.45). Catalysed by carboxymethylenebutenolidase: PVE73_10760.
- L-Glutamate <=> L-Glutamine. L-Glutamine + H2O <=> L-Glutamate + Ammonia (R00256, EC 3.5.1.2, 6.3.5.5). Catalysed by carbamoyl-phosphate synthase large subunit: carB; carbamoyl-phosphate synthase small subunit: carA; phosphoribosylformylglycinamidine synthase subunit PurQ / glutaminase: purQ.
- L-Glutamate <=> D-Glutamate (R00260, EC 5.1.1.3). Catalysed by glutamate racemase: murI (PVE73_12305).
- 2-Oxoglutarate <=> L-Glutamate. 2 L-Glutamate + NADP+ <=> L-Glutamine + 2-Oxoglutarate + NADPH + H+ (R00114, EC 1.4.1.13). Catalysed by glutamate synthase (NADPH) large chain: gltB; glutamate synthase (NADPH) small chain: PVE73_05195.
- L-Glutamate <=> (S)-1-Pyrroline-5-carboxylate. (S)-1-Pyrroline-5-carboxylate + NAD+ + 2 H2O <=> L-Glutamate + NADH + H+ (R00707, EC 1.2.1.88). Catalysed by RHH-type transcriptional regulator, proline utilization regulon repressor / proline dehydrogenase / delta 1-pyrroline-5-carboxylate dehydrogenase: putA.
- 2-Oxoglutarate <=> L-Glutamate. L-Glutamate + NAD+ + H2O <=> 2-Oxoglutarate + Ammonia + NADH + H+ (R00243, EC 1.4.1.2). Catalysed by glutamate dehydrogenase: PVE73_01700.
- Glyoxylate <=> Glycolate. Glycolate + NADP+ <=> Glyoxylate + NADPH + H+ (R00465, EC 1.1.1.79). Catalysed by glyoxylate/hydroxypyruvate reductase: PVE73_25745.
- (4R)-4-Hydroxy-2-oxoglutarate <=> L-erythro-4-Hydroxyglutamate. L-erythro-4-Hydroxyglutamate + 2-Oxoglutarate <=> (4R)-4-Hydroxy-2-oxoglutarate + L-Glutamate (R05052, EC 2.6.1.1). Catalysed by aspartate aminotransferase: PVE73_09815.
- L-erythro-4-Hydroxyglutamate <=> L-1-Pyrroline-3-hydroxy-5-carboxylate. L-1-Pyrroline-3-hydroxy-5-carboxylate + NAD+ + 2 H2O <=> L-erythro-4-Hydroxyglutamate + NADH + H+ (R04444, EC 1.2.1.88). Catalysed by RHH-type transcriptional regulator, proline utilization regulon repressor / proline dehydrogenase / delta 1-pyrroline-5-carboxylate dehydrogenase: putA.
- L-erythro-4-Hydroxyglutamate <=> L-1-Pyrroline-3-hydroxy-5-carboxylate. L-1-Pyrroline-3-hydroxy-5-carboxylate + NADP+ + 2 H2O <=> L-erythro-4-Hydroxyglutamate + NADPH + H+ (R04445, EC 1.2.1.88). Catalysed by RHH-type transcriptional regulator, proline utilization regulon repressor / proline dehydrogenase / delta 1-pyrroline-5-carboxylate dehydrogenase: putA.
- L-erythro-4-Hydroxyglutamate <=> L-4-Hydroxyglutamate semialdehyde. L-erythro-4-Hydroxyglutamate + NADH + H+ <=> L-4-Hydroxyglutamate semialdehyde + NAD+ + H2O (R05051, EC 1.2.1.88). Catalysed by RHH-type transcriptional regulator, proline utilization regulon repressor / proline dehydrogenase / delta 1-pyrroline-5-carboxylate dehydrogenase: putA.
- (4R)-4-Hydroxy-2-oxoglutarate <=> L-erythro-4-Hydroxyglutamate. D-Aspartate + (4R)-4-Hydroxy-2-oxoglutarate <=> Oxaloacetate + L-erythro-4-Hydroxyglutamate (R05053, EC 2.6.1.21). Catalysed by D-alanine transaminase: PVE73_13590.
- Glyoxylate <=> Glycolate. Glycolate + Acceptor <=> Glyoxylate + Reduced acceptor (R00476, EC 1.1.99.14). Catalysed by glycolate dehydrogenase FAD-linked subunit: PVE73_20710; glycolate dehydrogenase FAD-binding subunit: PVE73_20715; glycolate dehydrogenase iron-sulfur subunit: glcF.
- L-Serine + Glyoxylate <=> Glycine + Hydroxypyruvate. L-Serine + Pyruvate <=> Hydroxypyruvate + L-Alanine (R00585, EC 2.6.1.51). Catalysed by alanine-glyoxylate transaminase / serine-glyoxylate transaminase / serine-pyruvate transaminase: PVE73_05950.
- Pyridoxine <=> Pyridoxine phosphate. ATP + Pyridoxine <=> ADP + Pyridoxine phosphate (R01909, EC 2.7.1.35). Catalysed by pyridoxine kinase: pdxY (PVE73_02855).
- Hydroxypyruvate <=> 2-Hydroxy-3-oxopropanoate (R01394, EC 5.3.1.22). Catalysed by hydroxypyruvate isomerase: hyi (PVE73_09225).
- Glycine <=> L-2-Amino-3-oxobutanoic acid. Acetyl-CoA + Glycine <=> CoA + L-2-Amino-3-oxobutanoic acid (R00371, EC 2.3.1.29). Catalysed by glycine C-acetyltransferase: PVE73_20420.
- Glycine <=> L-Threonine. L-Threonine <=> Glycine + Acetaldehyde (R00751, EC 4.1.2.48). Catalysed by threonine aldolase: PVE73_05185.
- L-Threonine <=> L-2-Amino-3-oxobutanoic acid. L-Threonine + NAD+ <=> L-2-Amino-3-oxobutanoic acid + NADH + H+ (R01465, EC 1.1.1.103). Catalysed by threonine 3-dehydrogenase: tdh (PVE73_20415), PVE73_26575.
- D-Threonine <=> Glycine. D-Threonine <=> Glycine + Acetaldehyde (R08195, EC 4.1.2.42). Catalysed by D-threonine aldolase: PVE73_27450.
- Ammonia <=> Carbamoyl phosphate. ATP + Ammonia + HCO3- <=> ADP + Carbamoyl phosphate + H2O (R00150, EC 2.7.2.2). Catalysed by carbamate kinase: arcC (PVE73_07810).
- Acetate <=> Acetyl adenylate. ATP + Acetate <=> Diphosphate + Acetyl adenylate (R00316, EC 6.2.1.1). Catalysed by acetyl-CoA synthetase: acs.
- Acetyl adenylate <=> Acetyl-CoA. Acetyl adenylate + CoA <=> AMP + Acetyl-CoA (R00236, EC 6.2.1.1). Catalysed by acetyl-CoA synthetase: acs.
- Acetaldehyde <=> Acetate. Acetaldehyde + NAD+ + H2O <=> Acetate + NADH + H+ (R00710, EC 1.2.1.3). Catalysed by aldehyde dehydrogenase (NAD+): PVE73_22225, PVE73_22615, PVE73_23460.
- Acetaldehyde <=> Acetate. Acetaldehyde + NADP+ + H2O <=> Acetate + NADPH + H+ (R00711, EC 1.2.1.-). Catalysed by aldehyde dehydrogenase: PVE73_21695.
- Methylphosphonate <=> alpha-D-Ribose 1-methylphosphonate 5-triphosphate. ATP + Methylphosphonate <=> alpha-D-Ribose 1-methylphosphonate 5-triphosphate + Adenine (R10185, EC 2.7.8.37). Catalysed by alpha-D-ribose 1-methylphosphonate 5-triphosphate synthase subunit PhnL: phnL (PVE73_00310); alpha-D-ribose 1-methylphosphonate 5-triphosphate synthase subunit PhnI: PVE73_00325; alpha-D-ribose 1-methylphosphonate 5-triphosphate synthase subunit PhnH: phnH (PVE73_00330); alpha-D-ribose 1-methylphosphonate 5-triphosphate synthase subunit PhnG: phnG (PVE73_00335).
- alpha-D-Ribose 1-methylphosphonate 5-triphosphate <=> alpha-D-Ribose 1-methylphosphonate 5-phosphate. alpha-D-Ribose 1-methylphosphonate 5-triphosphate + H2O <=> alpha-D-Ribose 1-methylphosphonate 5-phosphate + Diphosphate (R10186, EC 3.6.1.63). Catalysed by alpha-D-ribose 1-methylphosphonate 5-triphosphate diphosphatase: PVE73_00920.
- alpha-D-Ribose 1-methylphosphonate 5-phosphate <=> alpha-D-Ribose 1,2-cyclic phosphate 5-phosphate. alpha-D-Ribose 1-methylphosphonate 5-phosphate + S-Adenosyl-L-methionine + Reduced acceptor <=> alpha-D-Ribose 1,2-cyclic phosphate 5-phosphate + Methane + L-Methionine + 5'-Deoxyadenosine + Acceptor (R10204, EC 4.7.1.1). Catalysed by alpha-D-ribose 1-methylphosphonate 5-phosphate C-P lyase: PVE73_00320.
- alpha-D-Ribose 1,2-cyclic phosphate 5-phosphate <=> D-Ribose 1,5-bisphosphate. alpha-D-Ribose 1,2-cyclic phosphate 5-phosphate + H2O <=> D-Ribose 1,5-bisphosphate (R10205, EC 3.1.4.55). Catalysed by phosphoribosyl 1,2-cyclic phosphate phosphodiesterase: PVE73_13650.
- D-Ribose 1,5-bisphosphate <=> 5-Phospho-alpha-D-ribose 1-diphosphate. D-Ribose 1,5-bisphosphate + ATP <=> 5-Phospho-alpha-D-ribose 1-diphosphate + ADP (R06836, EC 2.7.4.23). Catalysed by ribose 1,5-bisphosphokinase: phnN (PVE73_00925).
- Pyruvate <=> (R)-Lactate. (R)-Lactate + 2 Ferricytochrome c <=> Pyruvate + 2 Ferrocytochrome c + 2 H+ (R00197, EC 1.1.2.4). Catalysed by D-lactate dehydrogenase (cytochrome): PVE73_10770.
- Pyruvate <=> Acetyl-CoA. Pyruvate + CoA + NAD+ <=> Acetyl-CoA + CO2 + NADH + H+ (R00209, EC 1.2.1.104). Catalysed by pyruvate dehydrogenase E1 component subunit alpha: pdhA (PVE73_13510); pyruvate dehydrogenase E1 component subunit beta: PVE73_13515; dihydrolipoyl dehydrogenase: lpdA; pyruvate dehydrogenase E2 component (dihydrolipoyllysine-residue acetyltransferase): PVE73_13520.
- Pyruvate <=> L-Cysteine. L-Cysteine + H2O <=> Hydrogen sulfide + Pyruvate + Ammonia (R00782, EC 4.4.1.13). Catalysed by cysteine-S-conjugate beta-lyase: PVE73_15365.
- L-Cystine <=> Thiocysteine. L-Cystine + H2O <=> Pyruvate + Ammonia + Thiocysteine (R02408, EC 4.4.1.13). Catalysed by cysteine-S-conjugate beta-lyase: PVE73_15365.
- L-Cysteate <=> 3-Sulfopyruvate. L-Cysteate + 2-Oxoglutarate <=> 3-Sulfopyruvate + L-Glutamate (R02433, EC 2.6.1.1). Catalysed by aspartate aminotransferase: PVE73_09815.
- Pyruvate <=> D-Alanine. D-Alanine + 2-Oxoglutarate <=> Pyruvate + D-Glutamate (R01148, EC 2.6.1.21). Catalysed by D-alanine transaminase: PVE73_13590.
- D-Alanine <=> D-Alanyl-D-alanine. ATP + 2 D-Alanine <=> ADP + Orthophosphate + D-Alanyl-D-alanine (R01150, EC 6.3.2.4). Catalysed by D-alanine-D-alanine ligase: PVE73_10655.
- Pyruvate <=> D-Alanine. D-Amino acid + Pyruvate <=> 2-Oxo acid + D-Alanine (R01344, EC 2.6.1.21). Catalysed by D-alanine transaminase: PVE73_13590.
- Pyruvate <=> Mercaptopyruvate. Mercaptopyruvate + Thioredoxin <=> Hydrogen sulfide + Pyruvate + Thioredoxin disulfide (R03105, EC 2.8.1.2). Catalysed by thiosulfate/3-mercaptopyruvate sulfurtransferase: PVE73_02230, sseA (PVE73_14895).
- Pyruvate <=> Acetate. Pyruvate + Ubiquinone + H2O <=> Acetate + Ubiquinol + CO2 (R03145, EC 1.2.5.1). Catalysed by pyruvate dehydrogenase (quinone): PVE73_14145.
- 3-Sulfinylpyruvate <=> 3-Sulfino-L-alanine. 3-Sulfino-L-alanine + 2-Oxoglutarate <=> 3-Sulfinylpyruvate + L-Glutamate (R02619, EC 2.6.1.1). Catalysed by aspartate aminotransferase: PVE73_09815.
- L-Cysteine + [Enzyme]-cysteine <=> [Enzyme]-S-sulfanylcysteine. [Enzyme]-cysteine + L-Cysteine <=> [Enzyme]-S-sulfanylcysteine + L-Alanine (R07460, EC 2.8.1.7). Catalysed by cysteine desulfurase: PVE73_14310.
- Mercaptopyruvate <=> L-Cysteine. L-Cysteine + 2-Oxoglutarate <=> Mercaptopyruvate + Glutamate (R00896, EC 2.6.1.1). Catalysed by aspartate aminotransferase: PVE73_09815.
- Phosphoenolpyruvate <=> Pyruvate. Nucleoside triphosphate + Pyruvate <=> NDP + Phosphoenolpyruvate (R02320, EC 2.7.1.40). Catalysed by pyruvate kinase: pyk.
- Oxaloacetate <=> L-Aspartate. L-Aspartate + H2O + Oxygen <=> Oxaloacetate + Ammonia + Hydrogen peroxide (R00357, EC 1.4.3.16). Catalysed by L-aspartate oxidase: PVE73_06385.
- Glyoxylate <=> Glycolate. Glycolate + NAD+ <=> Glyoxylate + NADH + H+ (R00717, EC 1.1.1.26). Catalysed by glyoxylate reductase: PVE73_25160.
- 2-Oxoglutarate <=> Succinyl-CoA. 2-Oxoglutarate + CoA + NAD+ <=> Succinyl-CoA + CO2 + NADH + H+ (R08549, EC 1.2.1.105). Catalysed by 2-oxoglutarate dehydrogenase E1 component: PVE73_02725; dihydrolipoyl dehydrogenase: lpdA; 2-oxoglutarate dehydrogenase E2 component (dihydrolipoamide succinyltransferase): odhB.
- D-Glutamate <=> D-Glutamine. D-Glutamine + H2O <=> D-Glutamate + Ammonia (R01579, EC 3.5.1.2). Catalysed by phosphoribosylformylglycinamidine synthase subunit PurQ / glutaminase: purQ.
- (3S)-Citramalyl-CoA <=> (S)-2-Methylmalate. Succinyl-CoA + (S)-2-Methylmalate <=> Succinate + (3S)-Citramalyl-CoA (R03154, EC 2.8.3.22). Catalysed by itaconate CoA-transferase: PVE73_18570.
- Long-chain acyl-[acyl-carrier protein] <=> 5'-Methylthioadenosine. Acyl-[acyl-carrier protein] + S-Adenosyl-L-methionine <=> Acyl-carrier protein + 5'-Methylthioadenosine + N-Acyl-L-homoserine lactone (R08940, EC 2.3.1.184). Catalysed by acyl homoserine lactone synthase: PVE73_15495; acyl homoserine lactone synthase: PVE73_26085.
- 5'-Methylthioadenosine <=> 5'-S-Methyl-5'-thioinosine. 5'-Methylthioadenosine + H2O <=> 5'-S-Methyl-5'-thioinosine + Ammonia (R09660, EC 3.5.4.31). Catalysed by 5-methylthioadenosine/S-adenosylhomocysteine deaminase: PVE73_06560, PVE73_09120.
- Succinate semialdehyde <=> 2,4-Dihydroxyhept-2-enedioate. Succinate semialdehyde + Pyruvate <=> 2,4-Dihydroxyhept-2-enedioate (R01647, EC 4.1.2.52). Catalysed by 4-hydroxy-2-oxoheptanedioate aldolase: PVE73_12375, PVE73_26215.
- 2-Hydroxy-2,4-pentadienoate <=> 2-Hydroxy-6-oxoocta-2,4,7-trienoate. 2-Hydroxy-6-oxoocta-2,4,7-trienoate + H2O <=> 2-Hydroxy-2,4-pentadienoate + Acrylic acid (R05362, EC 3.7.1.9). Catalysed by 2-hydroxymuconate-semialdehyde hydrolase: PVE73_26310.
- 2-Hydroxy-6-oxoocta-2,4,7-trienoate <=> 3-Vinylcatechol. 3-Vinylcatechol + Oxygen <=> 2-Hydroxy-6-oxoocta-2,4,7-trienoate (R05404, EC 1.13.11.2). Catalysed by catechol 2,3-dioxygenase: PVE73_12385.
